Biosynthesis of nucleotide sugars - Acidithiobacillus sibiricus A1
KEGG pathway asib01250
Organism: Acidithiobacillus sibiricus A1 (Prokaryotes > Bacteria > other Pseudomonadota > Acidithiobacillales)
The steps and any description are KEGG's general ones. This genome's genes are matched to them by orthology.
Only part of this genome's gene assignments is listed here.
Class: Pathway map

UDP-GlcNAc biosynthesis, prokaryotes, Fru-6P => UDP-GlcNAc (module M00909, complete in this genome)
1) D-Fructose 6-phosphate => D-Glucosamine 6-phosphate. Reaction R00768.
2) D-Glucosamine 6-phosphate => alpha-D-Glucosamine 1-phosphate. Reaction R02060.
3) alpha-D-Glucosamine 1-phosphate => N-Acetyl-alpha-D-glucosamine 1-phosphate. Acetyl-CoA + alpha-D-Glucosamine 1-phosphate <=> CoA + N-Acetyl-alpha-D-glucosamine 1-phosphate (R05332, EC 2.3.1.157). Catalysed by bifunctional UDP-N-acetylglucosamine pyrophosphorylase / glucosamine-1-phosphate N-acetyltransferase: glmU (R4T48_10310).
4) N-Acetyl-alpha-D-glucosamine 1-phosphate => UDP-N-acetyl-alpha-D-glucosamine. UTP + N-Acetyl-alpha-D-glucosamine 1-phosphate <=> Diphosphate + UDP-N-acetyl-alpha-D-glucosamine (R00416, EC 2.7.7.23). Catalysed by bifunctional UDP-N-acetylglucosamine pyrophosphorylase / glucosamine-1-phosphate N-acetyltransferase: glmU.

Further reactions
* GDP-mannose => GDP-4-dehydro-6-deoxy-D-mannose. GDP-mannose <=> GDP-4-dehydro-6-deoxy-D-mannose + H2O (R00888, EC 4.2.1.47). Catalysed by GDPmannose 4,6-dehydratase: gmd (R4T48_00305).
* UDP-glucose <=> UDP-alpha-D-galactose (R00291, EC 5.1.3.2). Catalysed by UDP-glucose 4-epimerase: galE (R4T48_04605).
* D-Glucose 1-phosphate => ADP-glucose. ATP + D-Glucose 1-phosphate <=> Diphosphate + ADP-glucose (R00948, EC 2.7.7.27). Catalysed by glucose-1-phosphate adenylyltransferase: glgC (R4T48_11305).

Modules complete in this genome
* UDP-GlcNAc biosynthesis, prokaryotes, Fru-6P => UDP-GlcNAc (M00909)
* UDP-MurNAc biosynthesis, Fru-6P => UDP-MurNAc (M00995)
* GDP-6-deoxy-Tal biosynthesis, GDP-Man => GDP-6-deoxy-Tal (M01019)
